One subsystem of Mada106 (Talon-Jost/SynCom), a genome-scale metabolic model of an organism or community that the file does not name: 19 reactions and 7 genes.

- H2O + O2 + Tryptamine → H2O2 + NH3 + Indoleacetaldehyde in the cytosol. Tryptamine:oxygen oxidoreductase(deaminating)(flavin-containing) (EC 1.4.3.4, 1.4.3.9), encoded by gnl_DSMZ_unitig_0_quiver_consensus_1225161_1226444.
- H2O + O2 + Tyramine → H2O2 + NH3 + 4-Hydroxyphenylacetaldehyde in the cytosol. Tyramine:oxygen oxidoreductase(deaminating)(flavin-containing) (EC 1.4.3.4, 1.4.3.9), encoded by gnl_DSMZ_unitig_0_quiver_consensus_1225161_1226444.
- H2O + O2 + Aminoacetone → H2O2 + NH3 + 2-Oxopropanal in the cytosol. Aminoacetone:oxygen oxidoreductase(deaminating)(flavin-containing) (EC 1.4.3.4, 1.4.3.9), encoded by gnl_DSMZ_unitig_0_quiver_consensus_1225161_1226444.
- H2O + O2 + Arterenol → H2O2 + NH3 + 3,4-Dihydroxymandelaldehyde in the cytosol. 4-[(1R)-2-Amino-1-hydroxyethyl]-1,2-benzenediol:oxygen oxidoreductase(deaminating)(flavin-containing) (EC 1.4.3.4, 1.4.3.9), encoded by gnl_DSMZ_unitig_0_quiver_consensus_1225161_1226444.
- H2O + O2 + Phenethylamine → H2O2 + NH3 + alpha-Tolualdehyde in the cytosol. Phenethylamine:oxygen oxidoreductase (deaminating) (EC 1.4.3.4, 1.4.3.9), encoded by gnl_DSMZ_unitig_0_quiver_consensus_1225161_1226444.
- H2O + NAD + alpha-Tolualdehyde ⇌ H+ + NADH + PACT in the cytosol. Phenylacetaldehyde:NAD+ oxidoreductase (EC 1.2.1.5), encoded by gnl_DSMZ_unitig_0_quiver_consensus_1021387_1022814 or gnl_DSMZ_unitig_0_quiver_consensus_1032989_1034404 or gnl_DSMZ_unitig_0_quiver_consensus_1567961_1566486 or gnl_DSMZ_unitig_0_quiver_consensus_2459018_2457528 or gnl_DSMZ_unitig_0_quiver_consensus_2879809_2881311 or gnl_DSMZ_unitig_0_quiver_consensus_3071914_3070475.
- H2O + O2 + Serotonin → H2O2 + NH3 + 5-Hydroxyindoleacetaldehyde in the cytosol. 5-Hydroxytryptamine:oxygen oxidoreductase(deaminating)(flavin-containing) (EC 1.4.3.4, 1.4.3.9), encoded by gnl_DSMZ_unitig_0_quiver_consensus_1225161_1226444.
- H2O + O2 + L-Adrenaline → H2O2 + Methanamine + 3,4-Dihydroxymandelaldehyde in the cytosol. 4-[(1R)-1-Hydroxy-2-(methylamino)ethyl]-1,2-benzenediol:oxygen oxidoreductase(deaminating)(flavin-containing) (EC 1.4.3.4, 1.4.3.9), encoded by gnl_DSMZ_unitig_0_quiver_consensus_1225161_1226444.
- H2O + O2 + N-Acetylputrescine → H2O2 + NH3 + N4-Acetylaminobutanal in the cytosol. N-Acetylputrescine:oxygen oxidoreductase(deaminating)(flavin-containing) (EC 1.4.3.4, 1.4.3.9), encoded by gnl_DSMZ_unitig_0_quiver_consensus_1225161_1226444.
- H2O + O2 + Dopamine → H2O2 + NH3 + Protocatechuatealdehyde in the cytosol. 4-(2-Aminoethyl)-1,2-benzenediol:oxygen oxidoreductase(deaminating)(flavin-containing) (EC 1.4.3.4, 1.4.3.9), encoded by gnl_DSMZ_unitig_0_quiver_consensus_1225161_1226444.
- H2O + O2 + 3-Methylhistamine → H2O2 + NH3 + Methylimidazoleacetaldehyde in the cytosol. N-Methylhistamine:oxygen oxidoreductase (deaminating) (copper-containing) (EC 1.4.3.4, 1.4.3.9), encoded by gnl_DSMZ_unitig_0_quiver_consensus_1225161_1226444.
- H2O + O2 + 3-Methoxytyramine → H2O2 + NH3 + 3-Methoxy-4-hydroxyphenylacetaldehyde in the cytosol. 3-Methoxytyramine:oxygen oxidoreductase (deaminating) (copper-containing) (EC 1.4.3.4, 1.4.3.9), encoded by gnl_DSMZ_unitig_0_quiver_consensus_1225161_1226444.
- H2O + O2 + L-Normetanephrine → H2O2 + NH3 + 3-Methoxy-4-hydroxyphenylglycolaldehyde in the cytosol. L-Normetanephrine:oxygen oxidoreductase (deaminating) (copper-containing) (EC 1.4.3.4, 1.4.3.9), encoded by gnl_DSMZ_unitig_0_quiver_consensus_1225161_1226444.
- H2O + O2 + L-Metanephrine → H2O2 + Methanamine + 3-Methoxy-4-hydroxyphenylglycolaldehyde in the cytosol. L-Metanephrine:oxygen oxidoreductase (deaminating) (flavin-containing) (EC 1.4.3.4, 1.4.3.9), encoded by gnl_DSMZ_unitig_0_quiver_consensus_1225161_1226444.
- O2 + 3-Hydroxykynurenamine → H2O2 + NH3 + Quinoline-4,8-diol in the cytosol. 3-Hydroxykynurenamine:oxygen oxidoreductase(deaminating)(flavin-containing) (EC 1.4.3.4, 1.4.3.9), encoded by gnl_DSMZ_unitig_0_quiver_consensus_1225161_1226444.
- O2 + 5-Hydroxykynurenamine → H2O2 + NH3 + Quinoline-4,6-diol in the cytosol. 5-Hydroxykynurenamine:oxygen oxidoreductase(deaminating)(flavin-containing) (EC 1.4.3.4, 1.4.3.9), encoded by gnl_DSMZ_unitig_0_quiver_consensus_1225161_1226444.
- H2O + O2 + Didemethylcitalopram → H2O2 + NH3 + Citalopram aldehyde in the cytosol. didemethylcitalopram:oxygen oxidoreductase(deaminating)(flavin-containing) (EC 1.4.3.4, 1.4.3.9), encoded by gnl_DSMZ_unitig_0_quiver_consensus_1225161_1226444.
- H2O + O2 + Citalopram → H2O2 + Citalopram aldehyde + (CH3)2NH in the cytosol. Citalopram:oxygen oxidoreductase(deaminating)(flavin-containing) (EC 1.4.3.4, 1.4.3.9), encoded by gnl_DSMZ_unitig_0_quiver_consensus_1225161_1226444.
- H2O + O2 + Demethylcitalopram → H2O2 + Methanamine + Citalopram aldehyde in the cytosol. Demethylcitalopram:oxygen oxidoreductase(deaminating)(flavin-containing) (EC 1.4.3.4, 1.4.3.9), encoded by gnl_DSMZ_unitig_0_quiver_consensus_1225161_1226444.

Subsystem: phenylethylamine degradation I